Lipopolysaccharide Biosynthesis / Recycling in Blattabacterium sp. (Blattella germanica) str. Bge
Subsystem of KBase model GCF_000022605.2, a genome-scale metabolic model of Blattabacterium sp. (Blattella germanica) str. Bge. It holds 10 reactions.
The model file names no subsystems; reactions are grouped by the subsystem or pathway that their identifiers have in BiGG, VMH, KEGG or MetaCyc, so a group may be only a fragment of its pathway.

1. LPS heptose kinase I (LPS core synthesis)
   ATP + heptosyl-heptosyl-kdo2-lipidA => ADP + 4 H+ + phospho-heptosyl-heptosyl-kdo2-lipidA  (cytosol)

2. heptosyltransferase III (LPS core synthesis)
   ADP-L-glycero-D-manno-heptose + phospho-heptosyl-heptosyl-kdo2-lipidA => ADP + heptosyl-phospho-heptosyl-heptosyl-kdo2-lipidA  (cytosol)

3. LPS heptose kinase II (LPS core synthesis)
   ATP + heptosyl-phospho-heptosyl-heptosyl-kdo2-lipidA => ADP + H+ + phospho-heptosyl-phospho-heptosyl-heptosyl-kdo2-lipidA  (cytosol)

4. 3-deoxy-D-manno-octulosonic acid transferase III (LPS core biosynthesis)
   CMP-KDO + phospho-heptosyl-phospho-heptosyl-heptosyl-kdo2-lipidA => CMP + H+ + kdo-phospho-heptosyl-phospho-heptosyl-heptosyl-kdo2-lipidA  (cytosol)

5. rhamnosyltransferase I (LPS core biosynthesis)
   4 H+ + dTDP-rhamnose + kdo-phospho-heptosyl-phospho-heptosyl-heptosyl-kdo2-lipidA => dTDP + inner core oligosaccharide lipid A  (cytosol)

6. glucosyltransferase I (LPS core synthesis)
   UDP-glucose + inner core oligosaccharide lipid A => UDP + 4 H+ + glucosyl-inner core oligosaccharide lipid A  (cytosol)

7. galactosyltransferase I (LPS core synthesis)
   UDP-glucose + glucosyl-inner core oligosaccharide lipid A => UDP + galactosyl-glucosyl-inner core oligosaccharide lipid A  (cytosol)

8. glucosyltransferase II (LPS core synthesis)
   UDP-glucose + galactosyl-glucosyl-inner core oligosaccharide lipid A => UDP + glucosyl-galactosyl-glucosyl-inner core oligosaccharide lipid A  (cytosol)

9. glucosyltransferase III (LPS core synthesis)
   UDP-glucose + glucosyl-galactosyl-glucosyl-inner core oligosaccharide lipid A => UDP + glucosyl-glucosyl-galactosyl-glucosyl-inner core oligosaccharide lipid A  (cytosol)

10. heptosyltransferase IV (LPS core synthesis)
   ADP-L-glycero-D-manno-heptose + glucosyl-glucosyl-galactosyl-glucosyl-inner core oligosaccharide lipid A => ADP + core oligosaccharide lipid A  (cytosol)